A KEGG organism pathway
Organism: Yoonia phaeophyticola (Prokaryotes > Bacteria > Alphaproteobacteria > Yoonia)
Genes are placed on KEGG's reference pathway by orthology. The organism may not use every step.

## Reaction sequence 1
1) D-Fructose 6-phosphate => D-Glucosamine 6-phosphate. L-Glutamine + D-Fructose 6-phosphate <=> L-Glutamate + D-Glucosamine 6-phosphate (R00768, EC 2.6.1.16). Catalysed by glutamine---fructose-6-phosphate transaminase (isomerizing): glmS (AABB29_17565).
2) D-Glucosamine 6-phosphate => alpha-D-Glucosamine 1-phosphate. alpha-D-Glucosamine 1-phosphate <=> D-Glucosamine 6-phosphate (R02060, EC 5.4.2.10). Catalysed by phosphoglucosamine mutase: glmM (AABB29_11210).
3) alpha-D-Glucosamine 1-phosphate => N-Acetyl-alpha-D-glucosamine 1-phosphate. Acetyl-CoA + alpha-D-Glucosamine 1-phosphate <=> CoA + N-Acetyl-alpha-D-glucosamine 1-phosphate (R05332, EC 2.3.1.157). Catalysed by bifunctional UDP-N-acetylglucosamine pyrophosphorylase / glucosamine-1-phosphate N-acetyltransferase: glmU (AABB29_17560).
4) N-Acetyl-alpha-D-glucosamine 1-phosphate => UDP-N-acetyl-alpha-D-glucosamine. UTP + N-Acetyl-alpha-D-glucosamine 1-phosphate <=> Diphosphate + UDP-N-acetyl-alpha-D-glucosamine (R00416, EC 2.7.7.23). Catalysed by bifunctional UDP-N-acetylglucosamine pyrophosphorylase / glucosamine-1-phosphate N-acetyltransferase: glmU.

## Reaction sequence 2
1) alpha-D-Glucose => alpha-D-Glucose 6-phosphate. ATP + alpha-D-Glucose <=> ADP + alpha-D-Glucose 6-phosphate (R01786, EC 2.7.1.2). Catalysed by glucokinase: AABB29_11655.
2) alpha-D-Glucose 6-phosphate => D-Glucose 1-phosphate. D-Glucose 1-phosphate <=> alpha-D-Glucose 6-phosphate (R00959, EC 5.4.2.2). Catalysed by phosphoglucomutase: AABB29_17685.
3) D-Glucose 1-phosphate => UDP-glucose. UTP + D-Glucose 1-phosphate <=> Diphosphate + UDP-glucose (R00289, EC 2.7.7.9). Catalysed by UTP--glucose-1-phosphate uridylyltransferase: AABB29_02705, AABB29_12810.

## Reaction sequence 3
1) D-Fructose 6-phosphate <=> D-Mannose 6-phosphate. D-Mannose 6-phosphate <=> D-Fructose 6-phosphate (R00772, EC 5.3.1.8). Catalysed by mannose-1-phosphate guanylyltransferase / mannose-6-phosphate isomerase: AABB29_01445, AABB29_20495.
2) D-Mannose 6-phosphate <=> D-Mannose 1-phosphate (R01818, EC 5.4.2.8). Catalysed by phosphomannomutase: AABB29_01295.
3) D-Mannose 1-phosphate => GDP-mannose. GTP + D-Mannose 1-phosphate <=> Diphosphate + GDP-mannose (R00885, EC 2.7.7.13). Catalysed by mannose-1-phosphate guanylyltransferase / mannose-6-phosphate isomerase: AABB29_01445, AABB29_20495.

## Reaction sequence 4
1) GDP-mannose => GDP-4-dehydro-6-deoxy-D-mannose. GDP-mannose <=> GDP-4-dehydro-6-deoxy-D-mannose + H2O (R00888, EC 4.2.1.47). Catalysed by GDPmannose 4,6-dehydratase: gmd (AABB29_01435).
2) GDP-4-dehydro-6-deoxy-D-mannose => GDP-L-fucose. GDP-L-fucose + NADP+ <=> GDP-4-dehydro-6-deoxy-D-mannose + NADPH + H+ (R05692, EC 1.1.1.271). Catalysed by GDP-L-fucose synthase: AABB29_01440.

## Reaction sequence 5
1) UDP-glucose => UDP-glucuronate. UDP-glucose + H2O + 2 NAD+ <=> UDP-glucuronate + 2 NADH + 2 H+ (R00286, EC 1.1.1.22). Catalysed by UDPglucose 6-dehydrogenase: AABB29_12775.
2) UDP-glucuronate <=> UDP-D-galacturonate (R01385, EC 5.1.3.6). Catalysed by UDP-glucuronate 4-epimerase: AABB29_12780.

## Reaction sequence 6 (genes listed for only part of it)
1) D-Fructose 6-phosphate => D-Glucosamine 6-phosphate. Reaction R00768 (glmS), as in step 1 of reaction sequence 1.
2) D-Glucosamine 6-phosphate => alpha-D-Glucosamine 1-phosphate. Reaction R02060 (glmM), as in step 2 of reaction sequence 1.
3) alpha-D-Glucosamine 1-phosphate => N-Acetyl-alpha-D-glucosamine 1-phosphate. Reaction R05332 (glmU), as in step 3 of reaction sequence 1.
4) N-Acetyl-alpha-D-glucosamine 1-phosphate => UDP-N-acetyl-alpha-D-glucosamine. Reaction R00416 (glmU), as in step 4 of reaction sequence 1.
5) UDP-N-acetyl-alpha-D-glucosamine => UDP-N-acetyl-3-(1-carboxyvinyl)-D-glucosamine. Reaction R00660. No gene is listed for this step.
6) UDP-N-acetyl-3-(1-carboxyvinyl)-D-glucosamine => UDP-N-acetylmuramate. UDP-N-acetylmuramate + NAD+ <=> UDP-N-acetyl-3-(1-carboxyvinyl)-D-glucosamine + NADH + H+ (R03191, EC 1.3.1.98). Catalysed by UDP-N-acetylmuramate dehydrogenase: murB (AABB29_10975). Alternatively: UDP-N-acetylmuramate + NADP+ <=> UDP-N-acetyl-3-(1-carboxyvinyl)-D-glucosamine + NADPH + H+ (R03192, EC 1.3.1.98). Catalysed by UDP-N-acetylmuramate dehydrogenase: murB.

## Reaction sequence 7 (genes listed for only part of it)
1) D-Ribulose 5-phosphate => D-Arabinose 5-phosphate. D-Arabinose 5-phosphate <=> D-Ribulose 5-phosphate (R01530, EC 5.3.1.13). Catalysed by arabinose-5-phosphate isomerase: AABB29_02650.
2) D-Arabinose 5-phosphate => 3-Deoxy-D-manno-octulosonate 8-phosphate. 3-Deoxy-D-manno-octulosonate 8-phosphate + Orthophosphate <=> Phosphoenolpyruvate + D-Arabinose 5-phosphate + H2O (R03254, EC 2.5.1.55). Catalysed by 2-dehydro-3-deoxyphosphooctonate aldolase (KDO 8-P synthase): kdsA (AABB29_04910).
3) 3-Deoxy-D-manno-octulosonate 8-phosphate => 3-Deoxy-D-manno-octulosonate. Reaction R03350. No gene is listed for this step.
4) 3-Deoxy-D-manno-octulosonate => CMP-3-deoxy-D-manno-octulosonate. CTP + 3-Deoxy-D-manno-octulosonate <=> Diphosphate + CMP-3-deoxy-D-manno-octulosonate (R03351, EC 2.7.7.38). Catalysed by 3-deoxy-manno-octulosonate cytidylyltransferase (CMP-KDO synthetase): kdsB (AABB29_02710).

## Reaction sequence 8 (genes listed for only part of it)
1) 1,6-Anhydro-N-acetyl-beta-muramate => N-Acetylmuramic acid 6-phosphate. ATP + 1,6-Anhydro-N-acetyl-beta-muramate + H2O <=> ADP + N-Acetylmuramic acid 6-phosphate (R12755, EC 2.7.1.170). Catalysed by anhydro-N-acetylmuramic acid kinase: AABB29_11370.
2) N-Acetylmuramic acid 6-phosphate => N-Acetylmuramate. Reaction R11785. No gene is listed for this step.
3) N-Acetylmuramate => N-Acetylmuramic acid alpha-1-phosphate. N-Acetylmuramate + ATP <=> N-Acetylmuramic acid alpha-1-phosphate + ADP (R11024, EC 2.7.1.221). Catalysed by N-acetylmuramate 1-kinase: AABB29_03115.
4) N-Acetylmuramic acid alpha-1-phosphate => UDP-N-acetylmuramate. N-Acetylmuramic acid alpha-1-phosphate + UTP <=> UDP-N-acetylmuramate + Diphosphate (R11025, EC 2.7.7.99). Catalysed by N-acetyl-alpha-D-muramate 1-phosphate uridylyltransferase: AABB29_03110.

## Further reactions
* UDP-N-acetyl-alpha-D-glucosamine => N-Acetyl-D-mannosamine. UDP-N-acetyl-alpha-D-glucosamine + H2O <=> N-Acetyl-D-mannosamine + UDP (R00414, EC 3.2.1.183). Catalysed by UDP-N-acetylglucosamine 2-epimerase (hydrolysing): neuC (AABB29_19160).
* D-Glucose 1-phosphate => CDP-glucose. CTP + D-Glucose 1-phosphate <=> Diphosphate + CDP-glucose (R00956, EC 2.7.7.33). Catalysed by glucose-1-phosphate cytidylyltransferase: AABB29_06770.
* UDP-glucuronate => UDP-D-xylose. UDP-glucuronate <=> UDP-D-xylose + CO2 (R01384, EC 4.1.1.35). Catalysed by UDP-glucuronate decarboxylase: AABB29_02830.
* UDP-glucose <=> UDP-alpha-D-galactose (R00291, EC 5.1.3.2). Catalysed by UDP-glucose 4-epimerase: galE (AABB29_01455).
* GDP-mannose => GDP-D-mannuronate. GDP-mannose + H2O + 2 NAD+ <=> GDP-D-mannuronate + 2 NADH + 2 H+ (R00880, EC 1.1.1.132). Catalysed by GDP-mannose 6-dehydrogenase: AABB29_07900.
* alpha-D-Glucose 6-phosphate <=> D-Fructose 6-phosphate (R13199, EC 5.3.1.9). Catalysed by glucose-6-phosphate isomerase: pgi (AABB29_11500).
* N-Acetyl-D-glucosamine => N-Acetyl-alpha-D-glucosamine 1-phosphate. N-Acetyl-D-glucosamine + ATP <=> N-Acetyl-alpha-D-glucosamine 1-phosphate + ADP (R08968, EC 2.7.1.162, 2.7.1.-). Catalysed by N-acetylmuramate 1-kinase: AABB29_03115.
* D-Fructose => D-Fructose 6-phosphate. ATP + D-Fructose <=> ADP + D-Fructose 6-phosphate (R00760, EC 2.7.1.4). Catalysed by fructokinase: AABB29_08455, AABB29_18195.

The pathway described above: Biosynthesis of nucleotide sugars - Yoonia phaeophyticola
KEGG pathway yphy01250
Class: Pathway map

## Modules complete in this genome
* UDP-Glc biosynthesis, Glc => UDP-Glc (M00549)
* UDP-GlcNAc biosynthesis, prokaryotes, Fru-6P => UDP-GlcNAc (M00909)
* GDP-L-Fuc biosynthesis, GDP-Man => GDP-L-Fuc (M01016)
* UDP-GlcA/GalA biosynthesis, UDP-Glc => UDP-GlcA => UDP-GalA (M00999)
* GDP-Man biosynthesis, Fru-6P => GDP-Man (M01000)
